A KEGG organism pathway
Organism: Thalassotalea sp. LPB0316 (Prokaryotes > Bacteria > other Gammaproteobacteria > Thalassotalea)
Genes are placed on KEGG's reference pathway by orthology. The organism may not use every step.

Interactions and regulation (reference wiring, genes placed by orthology)
* C18G peptide activates LP316_03400 [phoQ].
* LP316_03400 [phoQ] activates LP316_03395 [phoP].
* LP316_07560 [sapF] binds LP316_07570 [sapC].
* LP316_05665 [cpxR] induces expression of LP316_04325 [amiABC], LP316_06415 [ldtA_B_C_E], LP316_05680 [degP] and LP316_06795 [PPIA].
* LP316_06555 [acrA] binds LP316_06560 [acrB]/LP316_15555 [acrB].
* The complex of LP316_06555 [acrA] + LP316_06560 [acrB]/LP316_15555 [acrB] binds tolC.
* lpxA activates KDO2-lipid A.

Genes
* LP316_03400: GHKL domain-containing protein [K07637; EC 2.7.13.3]
* LP316_03395: response regulator transcription factor [K07660]
* LP316_07580: ABC transporter substrate-binding protein [K19226]
* LP316_07570: ABC transporter permease subunit [K19228]
* LP316_07565: ATP-binding cassette domain-containing protein [K19229]
* LP316_07560: ATP-binding cassette domain-containing protein [K19230]
* LP316_05665: response regulator [K07662]
* LP316_04325: N-acetylmuramoyl-L-alanine amidase [K01448; EC 3.5.1.28]
* LP316_06415: L,D-transpeptidase family protein [K19236]
* LP316_05680: DegQ family serine endoprotease [K04771; EC 3.4.21.107]
* LP316_06795: peptidylprolyl isomerase [K03767; EC 5.2.1.8]
* LP316_06555: efflux RND transporter periplasmic adaptor subunit [K03585]
* LP316_06560: efflux RND transporter permease subunit [K18138]
* LP316_15555: multidrug efflux RND transporter permease subunit [K18138]
* tolC (LP316_05815): outer membrane channel protein TolC [K12340]
* lpxA (LP316_09630): acyl-ACP--UDP-N-acetylglucosamine O-acyltransferase [K00677; EC 2.3.1.129]

Name of this pathway: Cationic antimicrobial peptide (CAMP) resistance - Thalassotalea sp. LPB0316
KEGG pathway thab01503
Class: Human Diseases > Drug resistance: antimicrobial
